Water-water cycle in an organism or community that the file does not name (part 37 of 57)
Subsystem of Model Exported from COBRA Toolbox (emilpaulitz/PCM), a genome-scale metabolic model of an organism or community that the file does not name. It holds 1323 reactions and 61 genes.

reaction | equation | compartment | EC | gene rule | PMID
photosystem II | 2 H2O, water [chloroplast] + 4 H+, proton [chloroplast] + 4 Photon [chloroplast] + 2 Plastoquinone-9 [chloroplast] + 0.00851752 prot_G00277 [chloroplast] + 0.00847227 prot_G00279 [chloroplast] + 0.0043989 prot_G00287 [chloroplast] + 0.00585607 prot_G00307 [chloroplast] + 0.00411388 prot_G00566 [chloroplast] + 0.00354605 prot_G00567 [chloroplast] + 0.00334461 prot_G00915 [chloroplast] + 0.00747528 prot_G01159 [chloroplast] + 0.0106272 prot_G01304 [chloroplast] + 0.0170967 prot_G01604 [chloroplast] + 0.0118793 prot_G01641 [chloroplast] + 0.00340117 prot_G01676 [chloroplast] + 0.00884852 prot_G01678 [chloroplast] + 0.0266649 prot_G01705 [chloroplast] + 0.00342562 prot_P56779 [chloroplast] + 0.00150243 prot_P56781 [chloroplast] + 0.0025454 prot_P56782 [chloroplast] + 0.00239724 prot_P56790 [chloroplast] + 0.00163125 prot_P60129 [chloroplast] + 0.00139477 prot_P61839 [chloroplast] + 0.00161446 prot_P62095 [chloroplast] + 0.00152104 prot_P62100 [chloroplast] + 0.00138054 prot_P62109 [chloroplast] + 0.00172321 prot_P62113 [chloroplast] → O2, oxygen [chloroplast] + 4 H+, proton [thylakoidLumen] + 2 Plastoquinol-9 [chloroplast] | several | 1.10.3.9 | ATTaz_0_CG10050 and ATTaz_0_CG10250 and ATTaz_0_CG10360 and ATTaz_0_CG10850 and ATTaz_0_CG10860 and ATTaz_0_1G15460 and ATTaz_0_1G42060 and ATTaz_0_1G59500 and ATTaz_0_1G70150 and ATTaz_0_2G13910 and ATTaz_0_2G29660 and ATTaz_0_3G30370 and ATTaz_0_4G14310 and ATTaz_0_5G64940 and AtCg00070 and AtCg00080 and AtCg00220 and AtCg00300 and AtCg00550 and AtCg00560 and AtCg00570 and AtCg00580 and AtCg00690 and AtCg00700 | -
photosystem II | 2 H2O, water [chloroplast] + 4 H+, proton [chloroplast] + 4 Photon [chloroplast] + 2 Plastoquinone-9 [chloroplast] + 0.00851752 prot_G00277 [chloroplast] + 0.00847227 prot_G00279 [chloroplast] + 0.0043989 prot_G00287 [chloroplast] + 0.00585607 prot_G00307 [chloroplast] + 0.00411388 prot_G00566 [chloroplast] + 0.00354605 prot_G00567 [chloroplast] + 0.00334461 prot_G00915 [chloroplast] + 0.00747528 prot_G01159 [chloroplast] + 0.0106272 prot_G01304 [chloroplast] + 0.0170967 prot_G01604 [chloroplast] + 0.00340117 prot_G01626 [chloroplast] + 0.011025 prot_G01648 [chloroplast] + 0.00884852 prot_G01678 [chloroplast] + 0.0266649 prot_G01705 [chloroplast] + 0.00342562 prot_P56779 [chloroplast] + 0.00150243 prot_P56781 [chloroplast] + 0.0025454 prot_P56782 [chloroplast] + 0.00239724 prot_P56790 [chloroplast] + 0.00163125 prot_P60129 [chloroplast] + 0.00139477 prot_P61839 [chloroplast] + 0.00161446 prot_P62095 [chloroplast] + 0.00152104 prot_P62100 [chloroplast] + 0.00138054 prot_P62109 [chloroplast] + 0.00172321 prot_P62113 [chloroplast] → O2, oxygen [chloroplast] + 4 H+, proton [thylakoidLumen] + 2 Plastoquinol-9 [chloroplast] | several | 1.10.3.9 | ATTaz_0_CG10190 and ATTaz_0_CG10250 and ATTaz_0_CG10360 and ATTaz_0_CG10710 and ATTaz_0_CG10850 and ATTaz_0_1G15460 and ATTaz_0_1G42060 and ATTaz_0_1G59500 and ATTaz_0_1G70150 and ATTaz_0_2G13910 and ATTaz_0_2G29660 and ATTaz_0_3G30370 and ATTaz_0_4G14310 and ATTaz_0_5G64940 and AtCg00070 and AtCg00080 and AtCg00220 and AtCg00300 and AtCg00550 and AtCg00560 and AtCg00570 and AtCg00580 and AtCg00690 and AtCg00700 | -
photosystem II | 2 H2O, water [chloroplast] + 4 H+, proton [chloroplast] + 4 Photon [chloroplast] + 2 Plastoquinone-9 [chloroplast] + 0.00847227 prot_G00279 [chloroplast] + 0.0043989 prot_G00287 [chloroplast] + 0.00585607 prot_G00307 [chloroplast] + 0.00411388 prot_G00566 [chloroplast] + 0.00354605 prot_G00567 [chloroplast] + 0.00863284 prot_G00585 [chloroplast] + 0.00334461 prot_G00915 [chloroplast] + 0.00721216 prot_G01119 [chloroplast] + 0.0106272 prot_G01304 [chloroplast] + 0.00340117 prot_G01583 [chloroplast] + 0.0170967 prot_G01604 [chloroplast] + 0.00884852 prot_G01678 [chloroplast] + 0.0118793 prot_G01703 [chloroplast] + 0.0266649 prot_G01705 [chloroplast] + 0.00342562 prot_P56779 [chloroplast] + 0.00150243 prot_P56781 [chloroplast] + 0.0025454 prot_P56782 [chloroplast] + 0.00239724 prot_P56790 [chloroplast] + 0.00163125 prot_P60129 [chloroplast] + 0.00139477 prot_P61839 [chloroplast] + 0.00161446 prot_P62095 [chloroplast] + 0.00152104 prot_P62100 [chloroplast] + 0.00138054 prot_P62109 [chloroplast] + 0.00172321 prot_P62113 [chloroplast] → O2, oxygen [chloroplast] + 4 H+, proton [thylakoidLumen] + 2 Plastoquinol-9 [chloroplast] | several | 1.10.3.9 | ATTaz_0_CG10110 and ATTaz_0_CG10250 and ATTaz_0_CG10360 and ATTaz_0_CG10850 and ATTaz_0_CG11080 and ATTaz_0_1G42060 and ATTaz_0_1G59500 and ATTaz_0_1G70150 and ATTaz_0_2G13910 and ATTaz_0_2G29660 and ATTaz_0_2G29860 and ATTaz_0_3G30370 and ATTaz_0_4G28460 and ATTaz_0_5G64940 and AtCg00070 and AtCg00080 and AtCg00220 and AtCg00300 and AtCg00550 and AtCg00560 and AtCg00570 and AtCg00580 and AtCg00690 and AtCg00700 | -
photosystem II | 2 H2O, water [chloroplast] + 4 H+, proton [chloroplast] + 4 Photon [chloroplast] + 2 Plastoquinone-9 [chloroplast] + 0.00851752 prot_G00277 [chloroplast] + 0.00847227 prot_G00279 [chloroplast] + 0.0043989 prot_G00287 [chloroplast] + 0.00585607 prot_G00307 [chloroplast] + 0.00411388 prot_G00566 [chloroplast] + 0.00354605 prot_G00567 [chloroplast] + 0.00334461 prot_G00915 [chloroplast] + 0.00747528 prot_G01159 [chloroplast] + 0.0106272 prot_G01304 [chloroplast] + 0.0170967 prot_G01589 [chloroplast] + 0.011025 prot_G01648 [chloroplast] + 0.00340117 prot_G01676 [chloroplast] + 0.00884852 prot_G01678 [chloroplast] + 0.0266649 prot_G01705 [chloroplast] + 0.00342562 prot_P56779 [chloroplast] + 0.00150243 prot_P56781 [chloroplast] + 0.0025454 prot_P56782 [chloroplast] + 0.00239724 prot_P56790 [chloroplast] + 0.00163125 prot_P60129 [chloroplast] + 0.00139477 prot_P61839 [chloroplast] + 0.00161446 prot_P62095 [chloroplast] + 0.00152104 prot_P62100 [chloroplast] + 0.00138054 prot_P62109 [chloroplast] + 0.00172321 prot_P62113 [chloroplast] → O2, oxygen [chloroplast] + 4 H+, proton [thylakoidLumen] + 2 Plastoquinol-9 [chloroplast] | several | 1.10.3.9 | ATTaz_0_CG10190 and ATTaz_0_CG10250 and ATTaz_0_CG10360 and ATTaz_0_CG10700 and ATTaz_0_CG10860 and ATTaz_0_1G15460 and ATTaz_0_1G42060 and ATTaz_0_1G59500 and ATTaz_0_1G70150 and ATTaz_0_2G13910 and ATTaz_0_2G29660 and ATTaz_0_3G30370 and ATTaz_0_4G14310 and ATTaz_0_5G64940 and AtCg00070 and AtCg00080 and AtCg00220 and AtCg00300 and AtCg00550 and AtCg00560 and AtCg00570 and AtCg00580 and AtCg00690 and AtCg00700 | -
photosystem II | 2 H2O, water [chloroplast] + 4 H+, proton [chloroplast] + 4 Photon [chloroplast] + 2 Plastoquinone-9 [chloroplast] + 0.00851752 prot_G00277 [chloroplast] + 0.00847227 prot_G00279 [chloroplast] + 0.0043989 prot_G00287 [chloroplast] + 0.00585607 prot_G00307 [chloroplast] + 0.00411388 prot_G00566 [chloroplast] + 0.00354605 prot_G00567 [chloroplast] + 0.00334461 prot_G00915 [chloroplast] + 0.00747528 prot_G01159 [chloroplast] + 0.0106272 prot_G01304 [chloroplast] + 0.00340117 prot_G01624 [chloroplast] + 0.011025 prot_G01648 [chloroplast] + 0.00884852 prot_G01678 [chloroplast] + 0.0266649 prot_G01705 [chloroplast] + 0.0170967 prot_G01706 [chloroplast] + 0.00342562 prot_P56779 [chloroplast] + 0.00150243 prot_P56781 [chloroplast] + 0.0025454 prot_P56782 [chloroplast] + 0.00239724 prot_P56790 [chloroplast] + 0.00163125 prot_P60129 [chloroplast] + 0.00139477 prot_P61839 [chloroplast] + 0.00161446 prot_P62095 [chloroplast] + 0.00152104 prot_P62100 [chloroplast] + 0.00138054 prot_P62109 [chloroplast] + 0.00172321 prot_P62113 [chloroplast] → O2, oxygen [chloroplast] + 4 H+, proton [thylakoidLumen] + 2 Plastoquinol-9 [chloroplast] | several | 1.10.3.9 | ATTaz_0_CG10190 and ATTaz_0_CG10250 and ATTaz_0_CG10360 and ATTaz_0_CG10570 and ATTaz_0_CG10990 and ATTaz_0_1G15460 and ATTaz_0_1G42060 and ATTaz_0_1G59500 and ATTaz_0_1G70150 and ATTaz_0_2G13910 and ATTaz_0_2G29660 and ATTaz_0_3G30370 and ATTaz_0_4G14310 and ATTaz_0_5G64940 and AtCg00070 and AtCg00080 and AtCg00220 and AtCg00300 and AtCg00550 and AtCg00560 and AtCg00570 and AtCg00580 and AtCg00690 and AtCg00700 | -
photosystem II | 2 H2O, water [chloroplast] + 4 H+, proton [chloroplast] + 4 Photon [chloroplast] + 2 Plastoquinone-9 [chloroplast] + 0.00851752 prot_G00277 [chloroplast] + 0.00847227 prot_G00279 [chloroplast] + 0.0043989 prot_G00287 [chloroplast] + 0.00585607 prot_G00307 [chloroplast] + 0.00411388 prot_G00566 [chloroplast] + 0.00354605 prot_G00567 [chloroplast] + 0.00334461 prot_G00915 [chloroplast] + 0.00747528 prot_G01159 [chloroplast] + 0.0106272 prot_G01304 [chloroplast] + 0.0170967 prot_G01597 [chloroplast] + 0.011025 prot_G01648 [chloroplast] + 0.00884852 prot_G01678 [chloroplast] + 0.00340117 prot_G01683 [chloroplast] + 0.0266649 prot_G01705 [chloroplast] + 0.00342562 prot_P56779 [chloroplast] + 0.00150243 prot_P56781 [chloroplast] + 0.0025454 prot_P56782 [chloroplast] + 0.00239724 prot_P56790 [chloroplast] + 0.00163125 prot_P60129 [chloroplast] + 0.00139477 prot_P61839 [chloroplast] + 0.00161446 prot_P62095 [chloroplast] + 0.00152104 prot_P62100 [chloroplast] + 0.00138054 prot_P62109 [chloroplast] + 0.00172321 prot_P62113 [chloroplast] → O2, oxygen [chloroplast] + 4 H+, proton [thylakoidLumen] + 2 Plastoquinol-9 [chloroplast] | several | 1.10.3.9 | ATTaz_0_CG10190 and ATTaz_0_CG10250 and ATTaz_0_CG10360 and ATTaz_0_CG10560 and ATTaz_0_CG11000 and ATTaz_0_1G15460 and ATTaz_0_1G42060 and ATTaz_0_1G59500 and ATTaz_0_1G70150 and ATTaz_0_2G13910 and ATTaz_0_2G29660 and ATTaz_0_3G30370 and ATTaz_0_4G14310 and ATTaz_0_5G64940 and AtCg00070 and AtCg00080 and AtCg00220 and AtCg00300 and AtCg00550 and AtCg00560 and AtCg00570 and AtCg00580 and AtCg00690 and AtCg00700 | -
photosystem II | 2 H2O, water [chloroplast] + 4 H+, proton [chloroplast] + 4 Photon [chloroplast] + 2 Plastoquinone-9 [chloroplast] + 0.00851752 prot_G00277 [chloroplast] + 0.00847227 prot_G00279 [chloroplast] + 0.0043989 prot_G00287 [chloroplast] + 0.00585607 prot_G00307 [chloroplast] + 0.00411388 prot_G00566 [chloroplast] + 0.00354605 prot_G00567 [chloroplast] + 0.00334461 prot_G00915 [chloroplast] + 0.00747528 prot_G01159 [chloroplast] + 0.0106272 prot_G01304 [chloroplast] + 0.00340117 prot_G01583 [chloroplast] + 0.0170967 prot_G01597 [chloroplast] + 0.00884852 prot_G01678 [chloroplast] + 0.0118793 prot_G01703 [chloroplast] + 0.0266649 prot_G01705 [chloroplast] + 0.00342562 prot_P56779 [chloroplast] + 0.00150243 prot_P56781 [chloroplast] + 0.0025454 prot_P56782 [chloroplast] + 0.00239724 prot_P56790 [chloroplast] + 0.00163125 prot_P60129 [chloroplast] + 0.00139477 prot_P61839 [chloroplast] + 0.00161446 prot_P62095 [chloroplast] + 0.00152104 prot_P62100 [chloroplast] + 0.00138054 prot_P62109 [chloroplast] + 0.00172321 prot_P62113 [chloroplast] → O2, oxygen [chloroplast] + 4 H+, proton [thylakoidLumen] + 2 Plastoquinol-9 [chloroplast] | several | 1.10.3.9 | ATTaz_0_CG10110 and ATTaz_0_CG10250 and ATTaz_0_CG10360 and ATTaz_0_CG10560 and ATTaz_0_CG11080 and ATTaz_0_1G15460 and ATTaz_0_1G42060 and ATTaz_0_1G59500 and ATTaz_0_1G70150 and ATTaz_0_2G13910 and ATTaz_0_2G29660 and ATTaz_0_3G30370 and ATTaz_0_4G14310 and ATTaz_0_5G64940 and AtCg00070 and AtCg00080 and AtCg00220 and AtCg00300 and AtCg00550 and AtCg00560 and AtCg00570 and AtCg00580 and AtCg00690 and AtCg00700 | -
photosystem II | 2 H2O, water [chloroplast] + 4 H+, proton [chloroplast] + 4 Photon [chloroplast] + 2 Plastoquinone-9 [chloroplast] + 0.00851752 prot_G00277 [chloroplast] + 0.00847227 prot_G00279 [chloroplast] + 0.0043989 prot_G00287 [chloroplast] + 0.00585607 prot_G00307 [chloroplast] + 0.00411388 prot_G00566 [chloroplast] + 0.00354605 prot_G00567 [chloroplast] + 0.00334461 prot_G00915 [chloroplast] + 0.00747528 prot_G01159 [chloroplast] + 0.0106272 prot_G01304 [chloroplast] + 0.00340117 prot_G01583 [chloroplast] + 0.0170967 prot_G01597 [chloroplast] + 0.0118793 prot_G01641 [chloroplast] + 0.0266649 prot_G01705 [chloroplast] + 0.0114665 prot_G01724 [chloroplast] + 0.00342562 prot_P56779 [chloroplast] + 0.00150243 prot_P56781 [chloroplast] + 0.0025454 prot_P56782 [chloroplast] + 0.00239724 prot_P56790 [chloroplast] + 0.00163125 prot_P60129 [chloroplast] + 0.00139477 prot_P61839 [chloroplast] + 0.00161446 prot_P62095 [chloroplast] + 0.00152104 prot_P62100 [chloroplast] + 0.00138054 prot_P62109 [chloroplast] + 0.00172321 prot_P62113 [chloroplast] → O2, oxygen [chloroplast] + 4 H+, proton [thylakoidLumen] + 2 Plastoquinol-9 [chloroplast] | several | 1.10.3.9 | ATTaz_0_CG10050 and ATTaz_0_CG10310 and ATTaz_0_CG10360 and ATTaz_0_CG10560 and ATTaz_0_CG11080 and ATTaz_0_1G15460 and ATTaz_0_1G42060 and ATTaz_0_1G59500 and ATTaz_0_1G70150 and ATTaz_0_2G13910 and ATTaz_0_2G29660 and ATTaz_0_3G30370 and ATTaz_0_4G14310 and ATTaz_0_5G64940 and AtCg00070 and AtCg00080 and AtCg00220 and AtCg00300 and AtCg00550 and AtCg00560 and AtCg00570 and AtCg00580 and AtCg00690 and AtCg00700 | -
photosystem II | 2 H2O, water [chloroplast] + 4 H+, proton [chloroplast] + 4 Photon [chloroplast] + 2 Plastoquinone-9 [chloroplast] + 0.00851752 prot_G00277 [chloroplast] + 0.00847227 prot_G00279 [chloroplast] + 0.0043989 prot_G00287 [chloroplast] + 0.00585607 prot_G00307 [chloroplast] + 0.00411388 prot_G00566 [chloroplast] + 0.00354605 prot_G00567 [chloroplast] + 0.00334461 prot_G00915 [chloroplast] + 0.00747528 prot_G01159 [chloroplast] + 0.0106272 prot_G01304 [chloroplast] + 0.00340117 prot_G01626 [chloroplast] + 0.0118793 prot_G01641 [chloroplast] + 0.00884852 prot_G01678 [chloroplast] + 0.0266649 prot_G01705 [chloroplast] + 0.0170967 prot_G01706 [chloroplast] + 0.00342562 prot_P56779 [chloroplast] + 0.00150243 prot_P56781 [chloroplast] + 0.0025454 prot_P56782 [chloroplast] + 0.00239724 prot_P56790 [chloroplast] + 0.00163125 prot_P60129 [chloroplast] + 0.00139477 prot_P61839 [chloroplast] + 0.00161446 prot_P62095 [chloroplast] + 0.00152104 prot_P62100 [chloroplast] + 0.00138054 prot_P62109 [chloroplast] + 0.00172321 prot_P62113 [chloroplast] → O2, oxygen [chloroplast] + 4 H+, proton [thylakoidLumen] + 2 Plastoquinol-9 [chloroplast] | several | 1.10.3.9 | ATTaz_0_CG10050 and ATTaz_0_CG10250 and ATTaz_0_CG10360 and ATTaz_0_CG10710 and ATTaz_0_CG10990 and ATTaz_0_1G15460 and ATTaz_0_1G42060 and ATTaz_0_1G59500 and ATTaz_0_1G70150 and ATTaz_0_2G13910 and ATTaz_0_2G29660 and ATTaz_0_3G30370 and ATTaz_0_4G14310 and ATTaz_0_5G64940 and AtCg00070 and AtCg00080 and AtCg00220 and AtCg00300 and AtCg00550 and AtCg00560 and AtCg00570 and AtCg00580 and AtCg00690 and AtCg00700 | -
photosystem II | 2 H2O, water [chloroplast] + 4 H+, proton [chloroplast] + 4 Photon [chloroplast] + 2 Plastoquinone-9 [chloroplast] + 0.00851752 prot_G00277 [chloroplast] + 0.00847227 prot_G00279 [chloroplast] + 0.0043989 prot_G00287 [chloroplast] + 0.00585607 prot_G00307 [chloroplast] + 0.00411388 prot_G00566 [chloroplast] + 0.00354605 prot_G00567 [chloroplast] + 0.00334461 prot_G00915 [chloroplast] + 0.00747528 prot_G01159 [chloroplast] + 0.0106272 prot_G01304 [chloroplast] + 0.0170967 prot_G01589 [chloroplast] + 0.0118793 prot_G01641 [chloroplast] + 0.00884852 prot_G01678 [chloroplast] + 0.00340117 prot_G01683 [chloroplast] + 0.0266649 prot_G01705 [chloroplast] + 0.00342562 prot_P56779 [chloroplast] + 0.00150243 prot_P56781 [chloroplast] + 0.0025454 prot_P56782 [chloroplast] + 0.00239724 prot_P56790 [chloroplast] + 0.00163125 prot_P60129 [chloroplast] + 0.00139477 prot_P61839 [chloroplast] + 0.00161446 prot_P62095 [chloroplast] + 0.00152104 prot_P62100 [chloroplast] + 0.00138054 prot_P62109 [chloroplast] + 0.00172321 prot_P62113 [chloroplast] → O2, oxygen [chloroplast] + 4 H+, proton [thylakoidLumen] + 2 Plastoquinol-9 [chloroplast] | several | 1.10.3.9 | ATTaz_0_CG10050 and ATTaz_0_CG10250 and ATTaz_0_CG10360 and ATTaz_0_CG10700 and ATTaz_0_CG11000 and ATTaz_0_1G15460 and ATTaz_0_1G42060 and ATTaz_0_1G59500 and ATTaz_0_1G70150 and ATTaz_0_2G13910 and ATTaz_0_2G29660 and ATTaz_0_3G30370 and ATTaz_0_4G14310 and ATTaz_0_5G64940 and AtCg00070 and AtCg00080 and AtCg00220 and AtCg00300 and AtCg00550 and AtCg00560 and AtCg00570 and AtCg00580 and AtCg00690 and AtCg00700 | -
photosystem II | 2 H2O, water [chloroplast] + 4 H+, proton [chloroplast] + 4 Photon [chloroplast] + 2 Plastoquinone-9 [chloroplast] + 0.00851752 prot_G00277 [chloroplast] + 0.00847227 prot_G00279 [chloroplast] + 0.0043989 prot_G00287 [chloroplast] + 0.00585607 prot_G00307 [chloroplast] + 0.00411388 prot_G00566 [chloroplast] + 0.00354605 prot_G00567 [chloroplast] + 0.00334461 prot_G00915 [chloroplast] + 0.00747528 prot_G01159 [chloroplast] + 0.0106272 prot_G01304 [chloroplast] + 0.0170967 prot_G01604 [chloroplast] + 0.00340117 prot_G01626 [chloroplast] + 0.0118793 prot_G01703 [chloroplast] + 0.0266649 prot_G01705 [chloroplast] + 0.0114665 prot_G01724 [chloroplast] + 0.00342562 prot_P56779 [chloroplast] + 0.00150243 prot_P56781 [chloroplast] + 0.0025454 prot_P56782 [chloroplast] + 0.00239724 prot_P56790 [chloroplast] + 0.00163125 prot_P60129 [chloroplast] + 0.00139477 prot_P61839 [chloroplast] + 0.00161446 prot_P62095 [chloroplast] + 0.00152104 prot_P62100 [chloroplast] + 0.00138054 prot_P62109 [chloroplast] + 0.00172321 prot_P62113 [chloroplast] → O2, oxygen [chloroplast] + 4 H+, proton [thylakoidLumen] + 2 Plastoquinol-9 [chloroplast] | several | 1.10.3.9 | ATTaz_0_CG10110 and ATTaz_0_CG10310 and ATTaz_0_CG10360 and ATTaz_0_CG10710 and ATTaz_0_CG10850 and ATTaz_0_1G15460 and ATTaz_0_1G42060 and ATTaz_0_1G59500 and ATTaz_0_1G70150 and ATTaz_0_2G13910 and ATTaz_0_2G29660 and ATTaz_0_3G30370 and ATTaz_0_4G14310 and ATTaz_0_5G64940 and AtCg00070 and AtCg00080 and AtCg00220 and AtCg00300 and AtCg00550 and AtCg00560 and AtCg00570 and AtCg00580 and AtCg00690 and AtCg00700 | -
photosystem II | 2 H2O, water [chloroplast] + 4 H+, proton [chloroplast] + 4 Photon [chloroplast] + 2 Plastoquinone-9 [chloroplast] + 0.00851752 prot_G00277 [chloroplast] + 0.00847227 prot_G00279 [chloroplast] + 0.0043989 prot_G00287 [chloroplast] + 0.00585607 prot_G00307 [chloroplast] + 0.00411388 prot_G00566 [chloroplast] + 0.00354605 prot_G00567 [chloroplast] + 0.00334461 prot_G00915 [chloroplast] + 0.00747528 prot_G01159 [chloroplast] + 0.0106272 prot_G01304 [chloroplast] + 0.0170967 prot_G01589 [chloroplast] + 0.00340117 prot_G01676 [chloroplast] + 0.0118793 prot_G01703 [chloroplast] + 0.0266649 prot_G01705 [chloroplast] + 0.0114665 prot_G01724 [chloroplast] + 0.00342562 prot_P56779 [chloroplast] + 0.00150243 prot_P56781 [chloroplast] + 0.0025454 prot_P56782 [chloroplast] + 0.00239724 prot_P56790 [chloroplast] + 0.00163125 prot_P60129 [chloroplast] + 0.00139477 prot_P61839 [chloroplast] + 0.00161446 prot_P62095 [chloroplast] + 0.00152104 prot_P62100 [chloroplast] + 0.00138054 prot_P62109 [chloroplast] + 0.00172321 prot_P62113 [chloroplast] → O2, oxygen [chloroplast] + 4 H+, proton [thylakoidLumen] + 2 Plastoquinol-9 [chloroplast] | several | 1.10.3.9 | ATTaz_0_CG10110 and ATTaz_0_CG10310 and ATTaz_0_CG10360 and ATTaz_0_CG10700 and ATTaz_0_CG10860 and ATTaz_0_1G15460 and ATTaz_0_1G42060 and ATTaz_0_1G59500 and ATTaz_0_1G70150 and ATTaz_0_2G13910 and ATTaz_0_2G29660 and ATTaz_0_3G30370 and ATTaz_0_4G14310 and ATTaz_0_5G64940 and AtCg00070 and AtCg00080 and AtCg00220 and AtCg00300 and AtCg00550 and AtCg00560 and AtCg00570 and AtCg00580 and AtCg00690 and AtCg00700 | -
photosystem II | 2 H2O, water [chloroplast] + 4 H+, proton [chloroplast] + 4 Photon [chloroplast] + 2 Plastoquinone-9 [chloroplast] + 0.00851752 prot_G00277 [chloroplast] + 0.00847227 prot_G00279 [chloroplast] + 0.0043989 prot_G00287 [chloroplast] + 0.00585607 prot_G00307 [chloroplast] + 0.00411388 prot_G00566 [chloroplast] + 0.00354605 prot_G00567 [chloroplast] + 0.00334461 prot_G00915 [chloroplast] + 0.00747528 prot_G01159 [chloroplast] + 0.0106272 prot_G01304 [chloroplast] + 0.00340117 prot_G01624 [chloroplast] + 0.0118793 prot_G01703 [chloroplast] + 0.0266649 prot_G01705 [chloroplast] + 0.0170967 prot_G01706 [chloroplast] + 0.0114665 prot_G01724 [chloroplast] + 0.00342562 prot_P56779 [chloroplast] + 0.00150243 prot_P56781 [chloroplast] + 0.0025454 prot_P56782 [chloroplast] + 0.00239724 prot_P56790 [chloroplast] + 0.00163125 prot_P60129 [chloroplast] + 0.00139477 prot_P61839 [chloroplast] + 0.00161446 prot_P62095 [chloroplast] + 0.00152104 prot_P62100 [chloroplast] + 0.00138054 prot_P62109 [chloroplast] + 0.00172321 prot_P62113 [chloroplast] → O2, oxygen [chloroplast] + 4 H+, proton [thylakoidLumen] + 2 Plastoquinol-9 [chloroplast] | several | 1.10.3.9 | ATTaz_0_CG10110 and ATTaz_0_CG10310 and ATTaz_0_CG10360 and ATTaz_0_CG10570 and ATTaz_0_CG10990 and ATTaz_0_1G15460 and ATTaz_0_1G42060 and ATTaz_0_1G59500 and ATTaz_0_1G70150 and ATTaz_0_2G13910 and ATTaz_0_2G29660 and ATTaz_0_3G30370 and ATTaz_0_4G14310 and ATTaz_0_5G64940 and AtCg00070 and AtCg00080 and AtCg00220 and AtCg00300 and AtCg00550 and AtCg00560 and AtCg00570 and AtCg00580 and AtCg00690 and AtCg00700 | -
photosystem II | 2 H2O, water [chloroplast] + 4 H+, proton [chloroplast] + 4 Photon [chloroplast] + 2 Plastoquinone-9 [chloroplast] + 0.00847227 prot_G00279 [chloroplast] + 0.0043989 prot_G00287 [chloroplast] + 0.00585607 prot_G00307 [chloroplast] + 0.00411388 prot_G00566 [chloroplast] + 0.00354605 prot_G00567 [chloroplast] + 0.00863284 prot_G00585 [chloroplast] + 0.00334461 prot_G00915 [chloroplast] + 0.00721216 prot_G01119 [chloroplast] + 0.0106272 prot_G01304 [chloroplast] + 0.00340117 prot_G01583 [chloroplast] + 0.0170967 prot_G01604 [chloroplast] + 0.0118793 prot_G01641 [chloroplast] + 0.0266649 prot_G01705 [chloroplast] + 0.0114665 prot_G01724 [chloroplast] + 0.00342562 prot_P56779 [chloroplast] + 0.00150243 prot_P56781 [chloroplast] + 0.0025454 prot_P56782 [chloroplast] + 0.00239724 prot_P56790 [chloroplast] + 0.00163125 prot_P60129 [chloroplast] + 0.00139477 prot_P61839 [chloroplast] + 0.00161446 prot_P62095 [chloroplast] + 0.00152104 prot_P62100 [chloroplast] + 0.00138054 prot_P62109 [chloroplast] + 0.00172321 prot_P62113 [chloroplast] → O2, oxygen [chloroplast] + 4 H+, proton [thylakoidLumen] + 2 Plastoquinol-9 [chloroplast] | several | 1.10.3.9 | ATTaz_0_CG10050 and ATTaz_0_CG10310 and ATTaz_0_CG10360 and ATTaz_0_CG10850 and ATTaz_0_CG11080 and ATTaz_0_1G42060 and ATTaz_0_1G59500 and ATTaz_0_1G70150 and ATTaz_0_2G13910 and ATTaz_0_2G29660 and ATTaz_0_2G29860 and ATTaz_0_3G30370 and ATTaz_0_4G28460 and ATTaz_0_5G64940 and AtCg00070 and AtCg00080 and AtCg00220 and AtCg00300 and AtCg00550 and AtCg00560 and AtCg00570 and AtCg00580 and AtCg00690 and AtCg00700 | -
photosystem II | 2 H2O, water [chloroplast] + 4 H+, proton [chloroplast] + 4 Photon [chloroplast] + 2 Plastoquinone-9 [chloroplast] + 0.00851752 prot_G00277 [chloroplast] + 0.00847227 prot_G00279 [chloroplast] + 0.0043989 prot_G00287 [chloroplast] + 0.00585607 prot_G00307 [chloroplast] + 0.00411388 prot_G00566 [chloroplast] + 0.00354605 prot_G00567 [chloroplast] + 0.00334461 prot_G00915 [chloroplast] + 0.00747528 prot_G01159 [chloroplast] + 0.0106272 prot_G01304 [chloroplast] + 0.0170967 prot_G01597 [chloroplast] + 0.00340117 prot_G01683 [chloroplast] + 0.0118793 prot_G01703 [chloroplast] + 0.0266649 prot_G01705 [chloroplast] + 0.0114665 prot_G01724 [chloroplast] + 0.00342562 prot_P56779 [chloroplast] + 0.00150243 prot_P56781 [chloroplast] + 0.0025454 prot_P56782 [chloroplast] + 0.00239724 prot_P56790 [chloroplast] + 0.00163125 prot_P60129 [chloroplast] + 0.00139477 prot_P61839 [chloroplast] + 0.00161446 prot_P62095 [chloroplast] + 0.00152104 prot_P62100 [chloroplast] + 0.00138054 prot_P62109 [chloroplast] + 0.00172321 prot_P62113 [chloroplast] → O2, oxygen [chloroplast] + 4 H+, proton [thylakoidLumen] + 2 Plastoquinol-9 [chloroplast] | several | 1.10.3.9 | ATTaz_0_CG10110 and ATTaz_0_CG10310 and ATTaz_0_CG10360 and ATTaz_0_CG10560 and ATTaz_0_CG11000 and ATTaz_0_1G15460 and ATTaz_0_1G42060 and ATTaz_0_1G59500 and ATTaz_0_1G70150 and ATTaz_0_2G13910 and ATTaz_0_2G29660 and ATTaz_0_3G30370 and ATTaz_0_4G14310 and ATTaz_0_5G64940 and AtCg00070 and AtCg00080 and AtCg00220 and AtCg00300 and AtCg00550 and AtCg00560 and AtCg00570 and AtCg00580 and AtCg00690 and AtCg00700 | -
photosystem II | 2 H2O, water [chloroplast] + 4 H+, proton [chloroplast] + 4 Photon [chloroplast] + 2 Plastoquinone-9 [chloroplast] + 0.00851752 prot_G00277 [chloroplast] + 0.00847227 prot_G00279 [chloroplast] + 0.0043989 prot_G00287 [chloroplast] + 0.00585607 prot_G00307 [chloroplast] + 0.00411388 prot_G00566 [chloroplast] + 0.00354605 prot_G00567 [chloroplast] + 0.00334461 prot_G00915 [chloroplast] + 0.00747528 prot_G01159 [chloroplast] + 0.0106272 prot_G01304 [chloroplast] + 0.00340117 prot_G01583 [chloroplast] + 0.0170967 prot_G01597 [chloroplast] + 0.0118793 prot_G01641 [chloroplast] + 0.00884852 prot_G01678 [chloroplast] + 0.0266649 prot_G01705 [chloroplast] + 0.00342562 prot_P56779 [chloroplast] + 0.00150243 prot_P56781 [chloroplast] + 0.0025454 prot_P56782 [chloroplast] + 0.00239724 prot_P56790 [chloroplast] + 0.00163125 prot_P60129 [chloroplast] + 0.00139477 prot_P61839 [chloroplast] + 0.00161446 prot_P62095 [chloroplast] + 0.00152104 prot_P62100 [chloroplast] + 0.00138054 prot_P62109 [chloroplast] + 0.00172321 prot_P62113 [chloroplast] → O2, oxygen [chloroplast] + 4 H+, proton [thylakoidLumen] + 2 Plastoquinol-9 [chloroplast] | several | 1.10.3.9 | ATTaz_0_CG10050 and ATTaz_0_CG10250 and ATTaz_0_CG10360 and ATTaz_0_CG10560 and ATTaz_0_CG11080 and ATTaz_0_1G15460 and ATTaz_0_1G42060 and ATTaz_0_1G59500 and ATTaz_0_1G70150 and ATTaz_0_2G13910 and ATTaz_0_2G29660 and ATTaz_0_3G30370 and ATTaz_0_4G14310 and ATTaz_0_5G64940 and AtCg00070 and AtCg00080 and AtCg00220 and AtCg00300 and AtCg00550 and AtCg00560 and AtCg00570 and AtCg00580 and AtCg00690 and AtCg00700 | -
photosystem II | 2 H2O, water [chloroplast] + 4 H+, proton [chloroplast] + 4 Photon [chloroplast] + 2 Plastoquinone-9 [chloroplast] + 0.00851752 prot_G00277 [chloroplast] + 0.00847227 prot_G00279 [chloroplast] + 0.0043989 prot_G00287 [chloroplast] + 0.00585607 prot_G00307 [chloroplast] + 0.00411388 prot_G00566 [chloroplast] + 0.00354605 prot_G00567 [chloroplast] + 0.00334461 prot_G00915 [chloroplast] + 0.00747528 prot_G01159 [chloroplast] + 0.0106272 prot_G01304 [chloroplast] + 0.0170967 prot_G01604 [chloroplast] + 0.00340117 prot_G01624 [chloroplast] + 0.011025 prot_G01648 [chloroplast] + 0.0266649 prot_G01705 [chloroplast] + 0.0114665 prot_G01724 [chloroplast] + 0.00342562 prot_P56779 [chloroplast] + 0.00150243 prot_P56781 [chloroplast] + 0.0025454 prot_P56782 [chloroplast] + 0.00239724 prot_P56790 [chloroplast] + 0.00163125 prot_P60129 [chloroplast] + 0.00139477 prot_P61839 [chloroplast] + 0.00161446 prot_P62095 [chloroplast] + 0.00152104 prot_P62100 [chloroplast] + 0.00138054 prot_P62109 [chloroplast] + 0.00172321 prot_P62113 [chloroplast] → O2, oxygen [chloroplast] + 4 H+, proton [thylakoidLumen] + 2 Plastoquinol-9 [chloroplast] | several | 1.10.3.9 | ATTaz_0_CG10190 and ATTaz_0_CG10310 and ATTaz_0_CG10360 and ATTaz_0_CG10570 and ATTaz_0_CG10850 and ATTaz_0_1G15460 and ATTaz_0_1G42060 and ATTaz_0_1G59500 and ATTaz_0_1G70150 and ATTaz_0_2G13910 and ATTaz_0_2G29660 and ATTaz_0_3G30370 and ATTaz_0_4G14310 and ATTaz_0_5G64940 and AtCg00070 and AtCg00080 and AtCg00220 and AtCg00300 and AtCg00550 and AtCg00560 and AtCg00570 and AtCg00580 and AtCg00690 and AtCg00700 | -
photosystem II | 2 H2O, water [chloroplast] + 4 H+, proton [chloroplast] + 4 Photon [chloroplast] + 2 Plastoquinone-9 [chloroplast] + 0.00851752 prot_G00277 [chloroplast] + 0.00847227 prot_G00279 [chloroplast] + 0.0043989 prot_G00287 [chloroplast] + 0.00585607 prot_G00307 [chloroplast] + 0.00411388 prot_G00566 [chloroplast] + 0.00354605 prot_G00567 [chloroplast] + 0.00334461 prot_G00915 [chloroplast] + 0.00747528 prot_G01159 [chloroplast] + 0.0106272 prot_G01304 [chloroplast] + 0.0170967 prot_G01597 [chloroplast] + 0.011025 prot_G01648 [chloroplast] + 0.00340117 prot_G01676 [chloroplast] + 0.0266649 prot_G01705 [chloroplast] + 0.0114665 prot_G01724 [chloroplast] + 0.00342562 prot_P56779 [chloroplast] + 0.00150243 prot_P56781 [chloroplast] + 0.0025454 prot_P56782 [chloroplast] + 0.00239724 prot_P56790 [chloroplast] + 0.00163125 prot_P60129 [chloroplast] + 0.00139477 prot_P61839 [chloroplast] + 0.00161446 prot_P62095 [chloroplast] + 0.00152104 prot_P62100 [chloroplast] + 0.00138054 prot_P62109 [chloroplast] + 0.00172321 prot_P62113 [chloroplast] → O2, oxygen [chloroplast] + 4 H+, proton [thylakoidLumen] + 2 Plastoquinol-9 [chloroplast] | several | 1.10.3.9 | ATTaz_0_CG10190 and ATTaz_0_CG10310 and ATTaz_0_CG10360 and ATTaz_0_CG10560 and ATTaz_0_CG10860 and ATTaz_0_1G15460 and ATTaz_0_1G42060 and ATTaz_0_1G59500 and ATTaz_0_1G70150 and ATTaz_0_2G13910 and ATTaz_0_2G29660 and ATTaz_0_3G30370 and ATTaz_0_4G14310 and ATTaz_0_5G64940 and AtCg00070 and AtCg00080 and AtCg00220 and AtCg00300 and AtCg00550 and AtCg00560 and AtCg00570 and AtCg00580 and AtCg00690 and AtCg00700 | -
photosystem II | 2 H2O, water [chloroplast] + 4 H+, proton [chloroplast] + 4 Photon [chloroplast] + 2 Plastoquinone-9 [chloroplast] + 0.00851752 prot_G00277 [chloroplast] + 0.00847227 prot_G00279 [chloroplast] + 0.0043989 prot_G00287 [chloroplast] + 0.00585607 prot_G00307 [chloroplast] + 0.00411388 prot_G00566 [chloroplast] + 0.00354605 prot_G00567 [chloroplast] + 0.00334461 prot_G00915 [chloroplast] + 0.00747528 prot_G01159 [chloroplast] + 0.0106272 prot_G01304 [chloroplast] + 0.0170967 prot_G01604 [chloroplast] + 0.00340117 prot_G01626 [chloroplast] + 0.00884852 prot_G01678 [chloroplast] + 0.0118793 prot_G01703 [chloroplast] + 0.0266649 prot_G01705 [chloroplast] + 0.00342562 prot_P56779 [chloroplast] + 0.00150243 prot_P56781 [chloroplast] + 0.0025454 prot_P56782 [chloroplast] + 0.00239724 prot_P56790 [chloroplast] + 0.00163125 prot_P60129 [chloroplast] + 0.00139477 prot_P61839 [chloroplast] + 0.00161446 prot_P62095 [chloroplast] + 0.00152104 prot_P62100 [chloroplast] + 0.00138054 prot_P62109 [chloroplast] + 0.00172321 prot_P62113 [chloroplast] → O2, oxygen [chloroplast] + 4 H+, proton [thylakoidLumen] + 2 Plastoquinol-9 [chloroplast] | several | 1.10.3.9 | ATTaz_0_CG10110 and ATTaz_0_CG10250 and ATTaz_0_CG10360 and ATTaz_0_CG10710 and ATTaz_0_CG10850 and ATTaz_0_1G15460 and ATTaz_0_1G42060 and ATTaz_0_1G59500 and ATTaz_0_1G70150 and ATTaz_0_2G13910 and ATTaz_0_2G29660 and ATTaz_0_3G30370 and ATTaz_0_4G14310 and ATTaz_0_5G64940 and AtCg00070 and AtCg00080 and AtCg00220 and AtCg00300 and AtCg00550 and AtCg00560 and AtCg00570 and AtCg00580 and AtCg00690 and AtCg00700 | -
photosystem II | 2 H2O, water [chloroplast] + 4 H+, proton [chloroplast] + 4 Photon [chloroplast] + 2 Plastoquinone-9 [chloroplast] + 0.00851752 prot_G00277 [chloroplast] + 0.00847227 prot_G00279 [chloroplast] + 0.0043989 prot_G00287 [chloroplast] + 0.00585607 prot_G00307 [chloroplast] + 0.00411388 prot_G00566 [chloroplast] + 0.00354605 prot_G00567 [chloroplast] + 0.00334461 prot_G00915 [chloroplast] + 0.00747528 prot_G01159 [chloroplast] + 0.0106272 prot_G01304 [chloroplast] + 0.0170967 prot_G01589 [chloroplast] + 0.00340117 prot_G01676 [chloroplast] + 0.00884852 prot_G01678 [chloroplast] + 0.0118793 prot_G01703 [chloroplast] + 0.0266649 prot_G01705 [chloroplast] + 0.00342562 prot_P56779 [chloroplast] + 0.00150243 prot_P56781 [chloroplast] + 0.0025454 prot_P56782 [chloroplast] + 0.00239724 prot_P56790 [chloroplast] + 0.00163125 prot_P60129 [chloroplast] + 0.00139477 prot_P61839 [chloroplast] + 0.00161446 prot_P62095 [chloroplast] + 0.00152104 prot_P62100 [chloroplast] + 0.00138054 prot_P62109 [chloroplast] + 0.00172321 prot_P62113 [chloroplast] → O2, oxygen [chloroplast] + 4 H+, proton [thylakoidLumen] + 2 Plastoquinol-9 [chloroplast] | several | 1.10.3.9 | ATTaz_0_CG10110 and ATTaz_0_CG10250 and ATTaz_0_CG10360 and ATTaz_0_CG10700 and ATTaz_0_CG10860 and ATTaz_0_1G15460 and ATTaz_0_1G42060 and ATTaz_0_1G59500 and ATTaz_0_1G70150 and ATTaz_0_2G13910 and ATTaz_0_2G29660 and ATTaz_0_3G30370 and ATTaz_0_4G14310 and ATTaz_0_5G64940 and AtCg00070 and AtCg00080 and AtCg00220 and AtCg00300 and AtCg00550 and AtCg00560 and AtCg00570 and AtCg00580 and AtCg00690 and AtCg00700 | -
photosystem II | 2 H2O, water [chloroplast] + 4 H+, proton [chloroplast] + 4 Photon [chloroplast] + 2 Plastoquinone-9 [chloroplast] + 0.00851752 prot_G00277 [chloroplast] + 0.00847227 prot_G00279 [chloroplast] + 0.0043989 prot_G00287 [chloroplast] + 0.00585607 prot_G00307 [chloroplast] + 0.00411388 prot_G00566 [chloroplast] + 0.00354605 prot_G00567 [chloroplast] + 0.00334461 prot_G00915 [chloroplast] + 0.00747528 prot_G01159 [chloroplast] + 0.0106272 prot_G01304 [chloroplast] + 0.00340117 prot_G01624 [chloroplast] + 0.00884852 prot_G01678 [chloroplast] + 0.0118793 prot_G01703 [chloroplast] + 0.0266649 prot_G01705 [chloroplast] + 0.0170967 prot_G01706 [chloroplast] + 0.00342562 prot_P56779 [chloroplast] + 0.00150243 prot_P56781 [chloroplast] + 0.0025454 prot_P56782 [chloroplast] + 0.00239724 prot_P56790 [chloroplast] + 0.00163125 prot_P60129 [chloroplast] + 0.00139477 prot_P61839 [chloroplast] + 0.00161446 prot_P62095 [chloroplast] + 0.00152104 prot_P62100 [chloroplast] + 0.00138054 prot_P62109 [chloroplast] + 0.00172321 prot_P62113 [chloroplast] → O2, oxygen [chloroplast] + 4 H+, proton [thylakoidLumen] + 2 Plastoquinol-9 [chloroplast] | several | 1.10.3.9 | ATTaz_0_CG10110 and ATTaz_0_CG10250 and ATTaz_0_CG10360 and ATTaz_0_CG10570 and ATTaz_0_CG10990 and ATTaz_0_1G15460 and ATTaz_0_1G42060 and ATTaz_0_1G59500 and ATTaz_0_1G70150 and ATTaz_0_2G13910 and ATTaz_0_2G29660 and ATTaz_0_3G30370 and ATTaz_0_4G14310 and ATTaz_0_5G64940 and AtCg00070 and AtCg00080 and AtCg00220 and AtCg00300 and AtCg00550 and AtCg00560 and AtCg00570 and AtCg00580 and AtCg00690 and AtCg00700 | -
photosystem II | 2 H2O, water [chloroplast] + 4 H+, proton [chloroplast] + 4 Photon [chloroplast] + 2 Plastoquinone-9 [chloroplast] + 0.00851752 prot_G00277 [chloroplast] + 0.00847227 prot_G00279 [chloroplast] + 0.0043989 prot_G00287 [chloroplast] + 0.00585607 prot_G00307 [chloroplast] + 0.00411388 prot_G00566 [chloroplast] + 0.00354605 prot_G00567 [chloroplast] + 0.00334461 prot_G00915 [chloroplast] + 0.00747528 prot_G01159 [chloroplast] + 0.0106272 prot_G01304 [chloroplast] + 0.0170967 prot_G01597 [chloroplast] + 0.00884852 prot_G01678 [chloroplast] + 0.00340117 prot_G01683 [chloroplast] + 0.0118793 prot_G01703 [chloroplast] + 0.0266649 prot_G01705 [chloroplast] + 0.00342562 prot_P56779 [chloroplast] + 0.00150243 prot_P56781 [chloroplast] + 0.0025454 prot_P56782 [chloroplast] + 0.00239724 prot_P56790 [chloroplast] + 0.00163125 prot_P60129 [chloroplast] + 0.00139477 prot_P61839 [chloroplast] + 0.00161446 prot_P62095 [chloroplast] + 0.00152104 prot_P62100 [chloroplast] + 0.00138054 prot_P62109 [chloroplast] + 0.00172321 prot_P62113 [chloroplast] → O2, oxygen [chloroplast] + 4 H+, proton [thylakoidLumen] + 2 Plastoquinol-9 [chloroplast] | several | 1.10.3.9 | ATTaz_0_CG10110 and ATTaz_0_CG10250 and ATTaz_0_CG10360 and ATTaz_0_CG10560 and ATTaz_0_CG11000 and ATTaz_0_1G15460 and ATTaz_0_1G42060 and ATTaz_0_1G59500 and ATTaz_0_1G70150 and ATTaz_0_2G13910 and ATTaz_0_2G29660 and ATTaz_0_3G30370 and ATTaz_0_4G14310 and ATTaz_0_5G64940 and AtCg00070 and AtCg00080 and AtCg00220 and AtCg00300 and AtCg00550 and AtCg00560 and AtCg00570 and AtCg00580 and AtCg00690 and AtCg00700 | -
photosystem II | 2 H2O, water [chloroplast] + 4 H+, proton [chloroplast] + 4 Photon [chloroplast] + 2 Plastoquinone-9 [chloroplast] + 0.00851752 prot_G00277 [chloroplast] + 0.00847227 prot_G00279 [chloroplast] + 0.0043989 prot_G00287 [chloroplast] + 0.00585607 prot_G00307 [chloroplast] + 0.00411388 prot_G00566 [chloroplast] + 0.00354605 prot_G00567 [chloroplast] + 0.00334461 prot_G00915 [chloroplast] + 0.00747528 prot_G01159 [chloroplast] + 0.0106272 prot_G01304 [chloroplast] + 0.0170967 prot_G01604 [chloroplast] + 0.00340117 prot_G01626 [chloroplast] + 0.0118793 prot_G01641 [chloroplast] + 0.0266649 prot_G01705 [chloroplast] + 0.0114665 prot_G01724 [chloroplast] + 0.00342562 prot_P56779 [chloroplast] + 0.00150243 prot_P56781 [chloroplast] + 0.0025454 prot_P56782 [chloroplast] + 0.00239724 prot_P56790 [chloroplast] + 0.00163125 prot_P60129 [chloroplast] + 0.00139477 prot_P61839 [chloroplast] + 0.00161446 prot_P62095 [chloroplast] + 0.00152104 prot_P62100 [chloroplast] + 0.00138054 prot_P62109 [chloroplast] + 0.00172321 prot_P62113 [chloroplast] → O2, oxygen [chloroplast] + 4 H+, proton [thylakoidLumen] + 2 Plastoquinol-9 [chloroplast] | several | 1.10.3.9 | ATTaz_0_CG10050 and ATTaz_0_CG10310 and ATTaz_0_CG10360 and ATTaz_0_CG10710 and ATTaz_0_CG10850 and ATTaz_0_1G15460 and ATTaz_0_1G42060 and ATTaz_0_1G59500 and ATTaz_0_1G70150 and ATTaz_0_2G13910 and ATTaz_0_2G29660 and ATTaz_0_3G30370 and ATTaz_0_4G14310 and ATTaz_0_5G64940 and AtCg00070 and AtCg00080 and AtCg00220 and AtCg00300 and AtCg00550 and AtCg00560 and AtCg00570 and AtCg00580 and AtCg00690 and AtCg00700 | -